One subsystem of P.putidaF1_draft.xml (federatedcloud/DouglasMetabolicModels), a genome-scale metabolic model of an organism or community that the file does not name: 3 reactions and 4 genes.

- R 3 Hydroxybutanoate + Nicotinamide adenine dinucleotide <=> Acetoacetate + H + Nicotinamide adenine dinucleotide reduced in the cytosol. R 3 HydroxybutanoateNAD oxidoreductase (EC 1.1.1.30), encoded by Pput_2651.
- Acetoacetate + Succinyl CoA => Acetoacetyl CoA + Succinate in the cytosol. 3 oxoacid CoA transferase Succinyl CoA acetoacetate (EC 2.8.3.5), encoded by Pput_2594 and Pput_2593.
- Hydroxymethylglutaryl CoA => Acetoacetate + Acetyl CoA in the cytosol. hydroxymethylglutaryl CoA lyase (EC 4.1.3.4), encoded by Pput_2234.

Genes: Pput_2651, Pput_2234, Pput_2594, Pput_2593

Subsystem: Synthesis and degradation of Ketones Bodies